One subsystem of EcanceriGB1 (maureencarey/paradigm), a genome-scale metabolic model of an organism or community that the file does not name: 14 reactions and 1 gene.
The model file names no subsystems; reactions are grouped by the subsystem or pathway that their identifiers have in BiGG, VMH, KEGG or MetaCyc, so a group may be only a fragment of its pathway.

reaction | equation | compartment | EC | gene rule | PMID
DGTP:cytidine 5'-phosphotransferase | Cytidine + DGTP => CMP + DGDP + H+ | cytosol | 2.7.1.48 | ECANGB1_1765-t39_1-p1 | -
DTTP:uridine 5'-phosphotransferase | DTTP + Uridine => DTDP + H+ + UMP | cytosol | 2.7.1.48 | ECANGB1_1765-t39_1-p1 | -
ITP:cytidine 5'-phosphotransferase | Cytidine + ITP => CMP + H+ + IDP | cytosol | 2.7.1.48 | ECANGB1_1765-t39_1-p1 | -
UTP:uridine 5'-phosphotransferase | Uridine + UTP => H+ + UDP + UMP | cytosol | 2.7.1.48 | ECANGB1_1765-t39_1-p1 | -
Uridine kinase (ITP:Uridine) | ITP + Uridine => H+ + IDP + UMP | cytosol | 2.7.1.48 | ECANGB1_1765-t39_1-p1 | -
UTP:cytidine 5'-phosphotransferase | Cytidine + UTP => CMP + H+ + UDP | cytosol | 2.7.1.48 | ECANGB1_1765-t39_1-p1 | -
DATP:cytidine 5'-phosphotransferase | Cytidine + DATP => CMP + DADP + H+ | cytosol | 2.7.1.48 | ECANGB1_1765-t39_1-p1 | -
DATP:uridine 5'-phosphotransferase | DATP + Uridine => DADP + H+ + UMP | cytosol | 2.7.1.48 | ECANGB1_1765-t39_1-p1 | -
DCTP:cytidine 5'-phosphotransferase | Cytidine + DCTP => CMP + DCDP + H+ | cytosol | 2.7.1.48 | ECANGB1_1765-t39_1-p1 | -
DCTP:uridine 5'-phosphotransferase | DCTP + Uridine => DCDP + H+ + UMP | cytosol | 2.7.1.48 | ECANGB1_1765-t39_1-p1 | -
DGTP:uridine 5'-phosphotransferase | DGTP + Uridine => DGDP + H+ + UMP | cytosol | 2.7.1.48 | ECANGB1_1765-t39_1-p1 | -
DTTP:cytidine 5'-phosphotransferase | Cytidine + DTTP => CMP + DTDP + H+ | cytosol | 2.7.1.48 | ECANGB1_1765-t39_1-p1 | -
DUTP:cytidine 5'-phosphotransferase | Cytidine + DUTP => CMP + DUDP + H+ | cytosol | 2.7.1.48 | ECANGB1_1765-t39_1-p1 | -
DUTP:uridine 5'-phosphotransferase | DUTP + Uridine => DUDP + H+ + UMP | cytosol | 2.7.1.48 | ECANGB1_1765-t39_1-p1 | -

Subsystem: Pyrimidine metabolism